# Biosynthesis of cofactors - Pandoraea fibrosis (part 2 of 2)
KEGG pathway pfib01240
Organism: Pandoraea fibrosis (Prokaryotes > Bacteria > Betaproteobacteria > Pandoraea)
The steps and any description are KEGG's general ones. This genome's genes are matched to them by orthology.

Riboflavin biosynthesis, plants and bacteria, GTP => riboflavin/FMN/FAD (module M00125, partly present):
3) 5-Amino-6-(5'-phosphoribosylamino)uracil => 5-Amino-6-(5'-phospho-D-ribitylamino)uracil. 5-Amino-6-(5'-phospho-D-ribitylamino)uracil + NADP+ <=> 5-Amino-6-(5'-phosphoribosylamino)uracil + NADPH + H+ (R03458, EC 1.1.1.193). Catalysed by diaminohydroxyphosphoribosylaminopyrimidine deaminase / 5-amino-6-(5-phosphoribosylamino)uracil reductase: ribD.
4) 5-Amino-6-(5'-phospho-D-ribitylamino)uracil => 5-Amino-6-(1-D-ribitylamino)uracil. Reaction R07280. No gene is listed for this step.
5) New starting compound: D-Ribulose 5-phosphate => L-3,4-Dihydroxybutan-2-one 4-phosphate. D-Ribulose 5-phosphate <=> L-3,4-Dihydroxybutan-2-one 4-phosphate + Formate (R07281, EC 4.1.99.12). Catalysed by 3,4-dihydroxy 2-butanone 4-phosphate synthase: ribB, ribB (PI93_011155); 3,4-dihydroxy 2-butanone 4-phosphate synthase / GTP cyclohydrolase II: ribB, PI93_022510.
6) 5-Amino-6-(1-D-ribitylamino)uracil + L-3,4-Dihydroxybutan-2-one 4-phosphate => 6,7-Dimethyl-8-(D-ribityl)lumazine. 5-Amino-6-(1-D-ribitylamino)uracil + L-3,4-Dihydroxybutan-2-one 4-phosphate <=> 6,7-Dimethyl-8-(D-ribityl)lumazine + 2 H2O + Orthophosphate (R04457, EC 2.5.1.78). Catalysed by 6,7-dimethyl-8-ribityllumazine synthase: PI93_008180, PI93_022515.
7) 6,7-Dimethyl-8-(D-ribityl)lumazine => Riboflavin. 2 6,7-Dimethyl-8-(D-ribityl)lumazine <=> Riboflavin + 5-Amino-6-(1-D-ribitylamino)uracil (R00066, EC 2.5.1.9). Catalysed by riboflavin synthase: PI93_017270.
8) Riboflavin => FMN. ATP + Riboflavin <=> ADP + FMN (R00549, EC 2.7.1.26). Catalysed by riboflavin kinase / FMN adenylyltransferase: PI93_008770.
9) FMN => FAD. ATP + FMN <=> Diphosphate + FAD (R00161, EC 2.7.7.2). Catalysed by riboflavin kinase / FMN adenylyltransferase: PI93_008770.

Heme biosynthesis, bacteria, glutamyl-tRNA => coproporphyrin III => heme (module M00926, partly present):
1) L-Glutamyl-tRNA(Glu) => (S)-4-Amino-5-oxopentanoate. Reaction R04109 (PI93_005930), as in step 2 of module M00121.
2) (S)-4-Amino-5-oxopentanoate => 5-Aminolevulinate. Reaction R02272 (hemL), as in step 3 of module M00121.
3) 5-Aminolevulinate => Porphobilinogen. Reaction R00036 (hemB), as in step 4 of module M00121.
4) Porphobilinogen => Hydroxymethylbilane. Reaction R00084 (hemC), as in step 5 of module M00121.
5) Hydroxymethylbilane => Uroporphyrinogen III. Reaction R03165 (PI93_021655), as in step 6 of module M00121.
6) Uroporphyrinogen III => Coproporphyrinogen III. Reaction R03197 (PI93_023750), as in step 7 of module M00121.
7) Coproporphyrinogen III => Coproporphyrin III. Coproporphyrinogen III + 3 Oxygen <=> Coproporphyrin III + 3 Hydrogen peroxide (R04178, EC 1.3.3.15). Catalysed by protoporphyrinogen/coproporphyrinogen III oxidase: PI93_020970, PI93_023310.
8) Coproporphyrin III => Fe-coproporphyrin III. Fe-coproporphyrin III + 2 H+ <=> Coproporphyrin III + Fe2+ (R11329, EC 4.99.1.9). Catalysed by protoporphyrin/coproporphyrin ferrochelatase: PI93_008340.
9) Fe-coproporphyrin III => Heme. Reaction R11522. No gene is listed for this step.

De novo pyrimidine biosynthesis, glutamine (+ PRPP) => UMP (module M00051, partly present):
1) L-Glutamine => Carbamoyl phosphate. 2 ATP + L-Glutamine + HCO3- + H2O <=> 2 ADP + Orthophosphate + L-Glutamate + Carbamoyl phosphate (R00575, EC 6.3.5.5). Catalysed by carbamoyl-phosphate synthase large subunit: carB (PI93_011520); carbamoyl-phosphate synthase small subunit: carA (PI93_011510).
2) Carbamoyl phosphate => N-Carbamoyl-L-aspartate. Carbamoyl phosphate + L-Aspartate <=> Orthophosphate + N-Carbamoyl-L-aspartate (R01397, EC 2.1.3.2). Catalysed by aspartate carbamoyltransferase catalytic subunit: PI93_007080, PI93_011025.
3) N-Carbamoyl-L-aspartate => (S)-Dihydroorotate. (S)-Dihydroorotate + H2O <=> N-Carbamoyl-L-aspartate (R01993, EC 3.5.2.3). Catalysed by dihydroorotase: pyrC (PI93_004070), PI93_007085.
4) (S)-Dihydroorotate => Orotate. (S)-Dihydroorotate + Quinone <=> Orotate + Hydroquinone (R01868, EC 1.3.5.2). Catalysed by dihydroorotate dehydrogenase: PI93_017610. Alternatively: (S)-Dihydroorotate + NAD+ <=> Orotate + H+ + NADH (R01869, EC 1.3.1.14). Catalysed by dihydroorotate dehydrogenase electron transfer subunit: PI93_019250; dihydroorotate dehydrogenase (NAD+) catalytic subunit: PI93_019255.
5) Orotate + 5-Phospho-alpha-D-ribose 1-diphosphate => Orotidine 5'-phosphate. Orotidine 5'-phosphate + Diphosphate <=> Orotate + 5-Phospho-alpha-D-ribose 1-diphosphate (R01870, EC 2.4.2.10). Catalysed by orotate phosphoribosyltransferase: PI93_023275.
6) Orotidine 5'-phosphate => UMP. Orotidine 5'-phosphate <=> UMP + CO2 (R00965, EC 4.1.1.23). Catalysed by orotidine-5'-phosphate decarboxylase: pyrF (PI93_006570).

Pimeloyl-ACP biosynthesis, BioC-BioH pathway, malonyl-ACP => pimeloyl-ACP (module M00572, partly present):
1) Malonyl-[acyl-carrier protein] => Malonyl-[acp] methyl ester. S-Adenosyl-L-methionine + Malonyl-[acyl-carrier protein] <=> S-Adenosyl-L-homocysteine + Malonyl-[acp] methyl ester (R09543, EC 2.1.1.197). Catalysed by malonyl-CoA O-methyltransferase: PI93_002400.
2) Malonyl-[acp] methyl ester => 3-Ketoglutaryl-[acp] methyl ester. Malonyl-[acp] methyl ester + Malonyl-[acyl-carrier protein] <=> 3-Ketoglutaryl-[acp] methyl ester + CO2 + Acyl-carrier protein (R10115, EC 2.3.1.179). Catalysed by 3-oxoacyl-[acyl-carrier-protein] synthase II: fabF (PI93_007840).
3) 3-Ketoglutaryl-[acp] methyl ester => 3-Hydroxyglutaryl-[acp] methyl ester. 3-Ketoglutaryl-[acp] methyl ester + NADPH + H+ <=> 3-Hydroxyglutaryl-[acp] methyl ester + NADP+ (R10116, EC 1.1.1.100). Catalysed by 3-oxoacyl-[acyl-carrier protein] reductase: PI93_003135, fabG (PI93_007830), PI93_008690, PI93_009280, PI93_010550, PI93_012235, PI93_014180, PI93_015370, PI93_017235, PI93_021265, PI93_021625.
4) 3-Hydroxyglutaryl-[acp] methyl ester => Enoylglutaryl-[acp] methyl ester. 3-Hydroxyglutaryl-[acp] methyl ester <=> Enoylglutaryl-[acp] methyl ester + H2O (R10117, EC 4.2.1.59). Catalysed by 3-hydroxyacyl-[acyl-carrier-protein] dehydratase: fabZ (PI93_016560).
5) Enoylglutaryl-[acp] methyl ester => Glutaryl-[acp] methyl ester. Reaction R10118. No gene is listed for this step.
6) Glutaryl-[acp] methyl ester => 3-Ketopimeloyl-[acp] methyl ester. Glutaryl-[acp] methyl ester + Malonyl-[acyl-carrier protein] <=> 3-Ketopimeloyl-[acp] methyl ester + CO2 + Acyl-carrier protein (R10119, EC 2.3.1.179). Catalysed by 3-oxoacyl-[acyl-carrier-protein] synthase II: fabF.
7) 3-Ketopimeloyl-[acp] methyl ester => 3-Hydroxypimeloyl-[acp] methyl ester. 3-Ketopimeloyl-[acp] methyl ester + NADPH + H+ <=> 3-Hydroxypimeloyl-[acp] methyl ester + NADP+ (R10120, EC 1.1.1.100). Catalysed by 3-oxoacyl-[acyl-carrier protein] reductase: PI93_003135, fabG, PI93_008690, PI93_009280, PI93_010550, PI93_012235, PI93_014180, PI93_015370, PI93_017235, PI93_021265, PI93_021625.
8) 3-Hydroxypimeloyl-[acp] methyl ester => Enoylpimeloyl-[acp] methyl ester. 3-Hydroxypimeloyl-[acp] methyl ester <=> Enoylpimeloyl-[acp] methyl ester + H2O (R10121, EC 4.2.1.59). Catalysed by 3-hydroxyacyl-[acyl-carrier-protein] dehydratase: fabZ.
9) Enoylpimeloyl-[acp] methyl ester => Pimeloyl-[acyl-carrier protein] methyl ester. Reaction R10122. No gene is listed for this step.
10) Pimeloyl-[acyl-carrier protein] methyl ester => Pimeloyl-[acyl-carrier protein]. Reaction R09725. No gene is listed for this step.

NAD biosynthesis, tryptophan => quinolinate => NAD (module M00912, partly present):
1) L-Tryptophan => L-Formylkynurenine. L-Tryptophan + Oxygen <=> L-Formylkynurenine (R00678, EC 1.13.11.11). Catalysed by tryptophan 2,3-dioxygenase: kynA (PI93_010175).
2) L-Formylkynurenine => L-Kynurenine. L-Formylkynurenine + H2O <=> Formate + L-Kynurenine (R01959, EC 3.5.1.9). Catalysed by arylformamidase: PI93_010930, PI93_011685, PI93_011840, PI93_020765; arylformamidase: kynB (PI93_010185).
3) L-Kynurenine => 3-Hydroxy-L-kynurenine. Reaction R01960. No gene is listed for this step.
4) 3-Hydroxy-L-kynurenine => 3-Hydroxyanthranilate. 3-Hydroxy-L-kynurenine + H2O <=> 3-Hydroxyanthranilate + L-Alanine (R02668, EC 3.7.1.3). Catalysed by kynureninase: kynU (PI93_010180).
5) 3-Hydroxyanthranilate => 2-Amino-3-carboxymuconate semialdehyde. 3-Hydroxyanthranilate + Oxygen <=> 2-Amino-3-carboxymuconate semialdehyde (R02665, EC 1.13.11.6). Catalysed by 3-hydroxyanthranilate 3,4-dioxygenase: PI93_010945.
6) 2-Amino-3-carboxymuconate semialdehyde => Quinolinate. Quinolinate + H2O <=> 2-Amino-3-carboxymuconate semialdehyde (R04293). Non-enzymatic.
7) Quinolinate => Nicotinate D-ribonucleotide. Reaction R03348 (PI93_008800), as in step 3 of module M00115.
8) Nicotinate D-ribonucleotide => Deamino-NAD+. Reaction R03005 (PI93_009240), as in step 4 of module M00115.
9) Deamino-NAD+ => NAD+. Reaction R00257 (PI93_021560), as in step 5 of module M00115.

Thiamine biosynthesis, prokaryotes, AIR (+ DXP/glycine) => TMP/TPP (module M00895, partly present):
1) Sulfur-carrier protein => Adenylyl-[sulfur-carrier protein]. Reaction R07459. No gene is listed for this step.
2) Adenylyl-[sulfur-carrier protein] => Thiocarboxy-[sulfur-carrier protein]. Reaction R07461. No gene is listed for this step.
3) New starting compound: Glycine => Iminoglycine. Glycine + Oxygen <=> Iminoglycine + Hydrogen peroxide (R07463, EC 1.4.3.19). Catalysed by glycine oxidase: PI93_005345.
4) 1-Deoxy-D-xylulose 5-phosphate + Iminoglycine + Thiocarboxy-[sulfur-carrier protein] => 2-[(2R,5Z)-2-Carboxy-4-methylthiazol-5(2H)-ylidene]ethyl phosphate. 1-Deoxy-D-xylulose 5-phosphate + Iminoglycine + Thiocarboxy-[sulfur-carrier protein] <=> 2-[(2R,5Z)-2-Carboxy-4-methylthiazol-5(2H)-ylidene]ethyl phosphate + Sulfur-carrier protein + 2 H2O (R10247, EC 2.8.1.10). Catalysed by thiazole synthase: PI93_005355.
5) 2-[(2R,5Z)-2-Carboxy-4-methylthiazol-5(2H)-ylidene]ethyl phosphate => 2-(2-Carboxy-4-methylthiazol-5-yl)ethyl phosphate. Reaction R09977. No gene is listed for this step.
6) New starting compound: Aminoimidazole ribotide => 4-Amino-2-methyl-5-(phosphooxymethyl)pyrimidine. Aminoimidazole ribotide + S-Adenosyl-L-methionine <=> 4-Amino-2-methyl-5-(phosphooxymethyl)pyrimidine + 5'-Deoxyadenosine + L-Methionine + Formate + CO (R03472, EC 4.1.99.17). Catalysed by phosphomethylpyrimidine synthase: thiC (PI93_009085).
7) 4-Amino-2-methyl-5-(phosphooxymethyl)pyrimidine => 4-Amino-5-hydroxymethyl-2-methylpyrimidine diphosphate. ATP + 4-Amino-2-methyl-5-(phosphooxymethyl)pyrimidine <=> ADP + 4-Amino-5-hydroxymethyl-2-methylpyrimidine diphosphate (R04509, EC 2.7.4.7). Catalysed by hydroxymethylpyrimidine/phosphomethylpyrimidine kinase: PI93_007055, thiD (PI93_016710).
8) 4-Amino-5-hydroxymethyl-2-methylpyrimidine diphosphate + 2-(2-Carboxy-4-methylthiazol-5-yl)ethyl phosphate => Thiamin monophosphate. 4-Amino-5-hydroxymethyl-2-methylpyrimidine diphosphate + 2-(2-Carboxy-4-methylthiazol-5-yl)ethyl phosphate <=> Thiamin monophosphate + Diphosphate + CO2 (R10712, EC 2.5.1.3). Catalysed by thiamine-phosphate pyrophosphorylase: PI93_005360.
9) Thiamin monophosphate => Thiamin diphosphate. ATP + Thiamin monophosphate <=> ADP + Thiamin diphosphate (R00617, EC 2.7.4.16). Catalysed by thiamine-monophosphate kinase: thiL (PI93_006585).

Pyridoxal phosphate biosynthesis, erythrose-4P => pyridoxal-P (module M00124, partly present):
1) D-Erythrose 4-phosphate <=> 4-Phospho-D-erythronate. Reaction R01825. No gene is listed for this step.
2) 4-Phospho-D-erythronate <=> 2-Oxo-3-hydroxy-4-phosphobutanoate. Reaction R04210. No gene is listed for this step.
3) 2-Oxo-3-hydroxy-4-phosphobutanoate <=> O-Phospho-4-hydroxy-L-threonine. O-Phospho-4-hydroxy-L-threonine + 2-Oxoglutarate <=> 2-Oxo-3-hydroxy-4-phosphobutanoate + L-Glutamate (R05085, EC 2.6.1.52). Catalysed by phosphoserine aminotransferase: serC (PI93_021960).
4) O-Phospho-4-hydroxy-L-threonine => 2-Amino-3-oxo-4-phosphonooxybutyrate. O-Phospho-4-hydroxy-L-threonine + NAD+ <=> 2-Amino-3-oxo-4-phosphonooxybutyrate + NADH + H+ (R05681, EC 1.1.1.262). Catalysed by 4-hydroxythreonine-4-phosphate dehydrogenase: pdxA (PI93_006750).
5) 2-Amino-3-oxo-4-phosphonooxybutyrate => 3-Amino-2-oxopropyl phosphate. 2-Amino-3-oxo-4-phosphonooxybutyrate <=> 3-Amino-2-oxopropyl phosphate + CO2 (R07406, EC 1.1.1.262). Catalysed by 4-hydroxythreonine-4-phosphate dehydrogenase: pdxA.
6) 3-Amino-2-oxopropyl phosphate => Pyridoxine phosphate. 3-Amino-2-oxopropyl phosphate + 1-Deoxy-D-xylulose 5-phosphate <=> Pyridoxine phosphate + Orthophosphate + 2 H2O (R05838, EC 2.6.99.2). Catalysed by pyridoxine 5-phosphate synthase: pdxJ (PI93_007895).
7) Pyridoxine phosphate => Pyridoxal phosphate. Pyridoxine phosphate + Oxygen <=> Hydrogen peroxide + Pyridoxal phosphate (R00278, EC 1.4.3.5). Catalysed by pyridoxamine 5'-phosphate oxidase: pdxH (PI93_010280).

C1-unit interconversion, prokaryotes (module M00140, partly present):
1) Tetrahydrofolate => 5,10-Methylenetetrahydrofolate. 5,10-Methylenetetrahydrofolate + Glycine + H2O <=> Tetrahydrofolate + L-Serine (R00945, EC 2.1.2.1). Catalysed by glycine hydroxymethyltransferase: PI93_010830.
2) 5,10-Methylenetetrahydrofolate <=> 5,10-Methenyltetrahydrofolate. 5,10-Methylenetetrahydrofolate + NADP+ <=> 5,10-Methenyltetrahydrofolate + NADPH (R01220, EC 1.5.1.5). Catalysed by methylenetetrahydrofolate dehydrogenase (NADP+) / methenyltetrahydrofolate cyclohydrolase: folD (PI93_017700).
3) 5,10-Methenyltetrahydrofolate <=> 10-Formyltetrahydrofolate. 5,10-Methenyltetrahydrofolate + H2O <=> 10-Formyltetrahydrofolate + H+ (R01655, EC 3.5.4.9). Catalysed by methylenetetrahydrofolate dehydrogenase (NADP+) / methenyltetrahydrofolate cyclohydrolase: folD.
4) 10-Formyltetrahydrofolate => Tetrahydrofolate. Reaction R00943. No gene is listed for this step.

Further reactions:
  Uroporphyrinogen III => Precorrin 2. 2 S-Adenosyl-L-methionine + Uroporphyrinogen III <=> 2 S-Adenosyl-L-homocysteine + Precorrin 2 (R03194, EC 2.1.1.107). Catalysed by uroporphyrin-III C-methyltransferase: cobA (PI93_009580), cobA (PI93_022105); uroporphyrin-III C-methyltransferase: PI93_021650.
  Sirohydrochlorin => Cobalt-sirohydrochlorin. Sirohydrochlorin + Cobalt ion <=> Cobalt-sirohydrochlorin + 2 H+ (R05807, EC 4.99.1.3). Catalysed by sirohydrochlorin cobaltochelatase: PI93_022100.
  Hydrogenobyrinate a,c diamide => Cob(II)yrinate a,c diamide. Hydrogenobyrinate a,c diamide + Cobalt ion + ATP + H2O <=> Cob(II)yrinate a,c diamide + Orthophosphate + ADP + H+ (R05227, EC 6.6.1.2). Catalysed by cobaltochelatase CobS: PI93_003580; cobaltochelatase CobT: PI93_003585.
  Demethylmenaquinol => Menaquinol. Demethylmenaquinol + S-Adenosyl-L-methionine <=> Menaquinol + S-Adenosyl-L-homocysteine (R09736, EC 2.1.1.163). Catalysed by demethylmenaquinone methyltransferase / 2-methoxy-6-polyprenyl-1,4-benzoquinol methylase: ubiE.
  D-Glucose 1-phosphate => UDP-glucose. UTP + D-Glucose 1-phosphate <=> Diphosphate + UDP-glucose (R00289, EC 2.7.7.9). Catalysed by UTP--glucose-1-phosphate uridylyltransferase: galU (PI93_012000).
  UDP-glucose => UDP-glucuronate. UDP-glucose + H2O + 2 NAD+ <=> UDP-glucuronate + 2 NADH + 2 H+ (R00286, EC 1.1.1.22). Catalysed by UDPglucose 6-dehydrogenase: PI93_021910.
  3-Aminopropanal => beta-Alanine. 3-Aminopropanal + NAD+ + H2O <=> beta-Alanine + NADH + H+ (R00904, EC 1.2.1.3). Catalysed by aldehyde dehydrogenase (NAD+): PI93_004755, PI93_010870, PI93_016285, PI93_021125, PI93_021620.
  8-Amino-7-(carboxyamino)nonanoate => Dethiobiotin. 8-Amino-7-(carboxyamino)nonanoate + ATP <=> Dethiobiotin + ADP + Orthophosphate (R12934, EC 6.3.3.3). Catalysed by dethiobiotin synthetase: bioD.
  Chorismate => 4-Amino-4-deoxychorismate. Chorismate + L-Glutamine <=> 4-Amino-4-deoxychorismate + L-Glutamate (R01716, EC 2.6.1.85). Catalysed by para-aminobenzoate synthetase / 4-amino-4-deoxychorismate lyase: PI93_008375.
  4-Amino-4-deoxychorismate => 4-Aminobenzoate. 4-Amino-4-deoxychorismate <=> 4-Aminobenzoate + Pyruvate (R05553, EC 4.1.3.38). Catalysed by para-aminobenzoate synthetase / 4-amino-4-deoxychorismate lyase: PI93_008375.
  Phylloquinone => Phylloquinol. Phylloquinone + NADH + H+ <=> Phylloquinol + NAD+ (R03816, EC 1.6.5.2). Catalysed by NAD(P)H dehydrogenase (quinone): PI93_007345, PI93_021570; NAD(P)H dehydrogenase (quinone): wrbA (PI93_009110), PI93_010485, wrbA (PI93_013195).
  Heme => Heme O. Heme + H2O + trans,trans-Farnesyl diphosphate <=> Heme O + Diphosphate (R07411, EC 2.5.1.141). Catalysed by heme o synthase: PI93_002500.
  Heme O => Heme A. Heme O + H2O + 2 Acceptor <=> Heme A + 2 Reduced acceptor (R07412, EC 1.17.99.9). Catalysed by heme a synthase: PI93_002495.
  GTP => 7,8-Dihydroneopterin 3'-triphosphate. GTP + H2O <=> 7,8-Dihydroneopterin 3'-triphosphate + Formate (R00424, EC 3.5.4.16). Catalysed by GTP cyclohydrolase IA: folE; GTP cyclohydrolase IB: PI93_012090.
  7,8-Dihydroneopterin 3'-triphosphate => 6-Pyruvoyltetrahydropterin. 7,8-Dihydroneopterin 3'-triphosphate <=> 6-Pyruvoyltetrahydropterin + Triphosphate (R04286, EC 4.2.3.12). Catalysed by 6-pyruvoyltetrahydropterin/6-carboxytetrahydropterin synthase: queD (PI93_000920), PI93_001735.
  4-Methyl-5-(2-phosphooxyethyl)thiazole + 4-Amino-5-hydroxymethyl-2-methylpyrimidine diphosphate => Thiamin monophosphate. 4-Amino-5-hydroxymethyl-2-methylpyrimidine diphosphate + 4-Methyl-5-(2-phosphooxyethyl)thiazole <=> Diphosphate + Thiamin monophosphate (R03223, EC 2.5.1.3). Catalysed by thiamine-phosphate pyrophosphorylase: PI93_005360.
  Menaquinone => Menaquinol. Menaquinone + H+ + NADH <=> Menaquinol + NAD+ (R02964, EC 1.6.5.2). Catalysed by NAD(P)H dehydrogenase (quinone): PI93_007345, PI93_021570; NAD(P)H dehydrogenase (quinone): wrbA, PI93_010485.
  NAD+ => NADP+. ATP + NAD+ <=> ADP + NADP+ (R00104, EC 2.7.1.23). Catalysed by NAD+ kinase: PI93_008325.
  Dihydrofolate <=> Folate. Dihydrofolate + NAD+ <=> Folate + NADH + H+ (R02235, EC 1.5.1.3). Catalysed by dihydrofolate reductase: PI93_019020.
  Folate => Tetrahydrofolate. Tetrahydrofolate + 2 NAD+ <=> Folate + 2 NADH + 2 H+ (R00937, EC 1.5.1.3). Catalysed by dihydrofolate reductase: PI93_019020.
  Tetrahydrofolate <=> THF-L-glutamate. ATP + Tetrahydrofolate + L-Glutamate <=> ADP + Orthophosphate + THF-L-glutamate (R00942, EC 6.3.2.17). Catalysed by dihydrofolate synthase / folylpolyglutamate synthase: folC.
  Folate => Tetrahydrofolate. Tetrahydrofolate + 2 NADP+ <=> Folate + 2 NADPH + 2 H+ (R00940, EC 1.5.1.3). Catalysed by dihydrofolate reductase: PI93_019020.
  Dihydrofolate <=> Folate. Dihydrofolate + NADP+ <=> Folate + NADPH + H+ (R02236, EC 1.5.1.3). Catalysed by dihydrofolate reductase: PI93_019020.
  4-Amino-5-hydroxymethyl-2-methylpyrimidine => 4-Amino-2-methyl-5-(phosphooxymethyl)pyrimidine. ATP + 4-Amino-5-hydroxymethyl-2-methylpyrimidine <=> ADP + 4-Amino-2-methyl-5-(phosphooxymethyl)pyrimidine (R03471, EC 2.7.1.49). Catalysed by hydroxymethylpyrimidine/phosphomethylpyrimidine kinase: PI93_007055, thiD.
  Enzyme N6-(dihydrolipoyl)lysine <=> Enzyme N6-(lipoyl)lysine. Enzyme N6-(dihydrolipoyl)lysine + NAD+ <=> Enzyme N6-(lipoyl)lysine + NADH + H+ (R07618, EC 1.8.1.4). Catalysed by dihydrolipoyl dehydrogenase: lpdA (PI93_013620), lpdA (PI93_017670).
  Pyridoxal <=> Pyridoxal phosphate. ATP + Pyridoxal <=> ADP + Pyridoxal phosphate (R00174, EC 2.7.1.35). Catalysed by pyridoxine kinase: pdxY (PI93_017380).
  L-Methionine => S-Adenosyl-L-methionine. Orthophosphate + Diphosphate + S-Adenosyl-L-methionine <=> ATP + L-Methionine + H2O (R00177, EC 2.5.1.6). Catalysed by S-adenosylmethionine synthetase: PI93_001055.
  Nicotinamide => Nicotinate. Nicotinamide + H2O <=> Nicotinate + Ammonia (R01268, EC 3.5.1.19). Catalysed by nicotinamidase/pyrazinamidase: pncA (PI93_014325).
  Nicotinate => Nicotinate D-ribonucleotide. Nicotinate D-ribonucleotide + Diphosphate + ADP + Orthophosphate <=> Nicotinate + 5-Phospho-alpha-D-ribose 1-diphosphate + ATP + H2O + H+ (R01724, EC 6.3.4.21). Catalysed by nicotinate phosphoribosyltransferase: pncB (PI93_007715).
  Cob(I)alamin => Cobamide coenzyme. ATP + Cob(I)alamin <=> Triphosphate + Cobamide coenzyme (R01492, EC 2.5.1.17). Catalysed by cob(I)alamin adenosyltransferase: PI93_008290; cob(I)alamin adenosyltransferase: cobO.
  Pyridoxine <=> Pyridoxine phosphate. ATP + Pyridoxine <=> ADP + Pyridoxine phosphate (R01909, EC 2.7.1.35). Catalysed by pyridoxine kinase: pdxY.
  3-(4-Hydroxyphenyl)pyruvate => Homogentisate. 3-(4-Hydroxyphenyl)pyruvate + Oxygen <=> Homogentisate + CO2 (R02521, EC 1.13.11.27). Catalysed by 4-hydroxyphenylpyruvate dioxygenase: hppD (PI93_003370).
  L-Cysteine => [Enzyme]-S-sulfanylcysteine. [Enzyme]-cysteine + L-Cysteine <=> [Enzyme]-S-sulfanylcysteine + L-Alanine (R07460, EC 2.8.1.7). Catalysed by cysteine desulfurase: PI93_001570, PI93_018735, PI93_019760.
  7,8-Dihydrobiopterin => Tetrahydrobiopterin. Tetrahydrobiopterin + NADP+ <=> 7,8-Dihydrobiopterin + NADPH + H+ (R11765, EC 1.5.1.3). Catalysed by dihydrofolate reductase: PI93_019020.
  THF-polyglutamate <=> THF-polyglutamate. ATP + THF-polyglutamate(n) + L-Glutamate <=> ADP + Orthophosphate + THF-polyglutamate(n+1) (R04241, EC 6.3.2.17). Catalysed by dihydrofolate synthase / folylpolyglutamate synthase: folC.

Modules complete in this genome:
  Tetrahydrofolate biosynthesis, GTP => THF (M00126)
  Adenine ribonucleotide biosynthesis, IMP => ADP,ATP (M00049)
  Pyrimidine ribonucleotide biosynthesis, UMP => UDP/UTP,CDP/CTP (M00052)
  NAD biosynthesis, aspartate => quinolinate => NAD (M00115)
  Ubiquinone biosynthesis, prokaryotes, chorismate (+ polyprenyl-PP) => ubiquinol (M00117)
  Glutathione biosynthesis, glutamate => glutathione (M00118)
  Pantothenate biosynthesis, valine/L-aspartate => pantothenate (M00119)
  Coenzyme A biosynthesis, pantothenate => CoA (M00120)
  Heme biosynthesis, plants and bacteria, glutamate => heme (M00121)
  Cobalamin biosynthesis, cobyrinate a,c-diamide => cobalamin (M00122)
  Biotin biosynthesis, pimeloyl-ACP/CoA => biotin (M00123)
  Lipoic acid biosynthesis, plants and bacteria, octanoyl-ACP => dihydrolipoyl-E2/H (M00881)
  Molybdenum cofactor biosynthesis, GTP => molybdenum cofactor (M00880)
